Fatty acid biosynthesis in Hoylesella buccalis ATCC 35310
Subsystem of 679190.3 (emmamglass/bacterialvaginosis_interactions), a genome-scale metabolic model of Hoylesella buccalis ATCC 35310. It holds 41 reactions and 9 genes.
The model file names no subsystems; reactions are grouped by the subsystem or pathway that their identifiers have in BiGG, VMH, KEGG or MetaCyc, so a group may be only a fragment of its pathway.
Gene identifiers with a prefix, such as pdn:HMPREF9137_0362, appear to be sequence matches in KEGG and can belong to other species.

1. C-acyltransferase(decarboxylating, oxoacyl- and enoyl-reducing) (rxn31275_c), EC 1.3.1.9, 2.3.1.86
   Myristoyl-ACP + NAD ⇌ (2E)-Tetradecenoyl-[acp] + NADH + 2 H+  (cytosol)
   Genes: pdn:HMPREF9137_0362

2. C-acyltransferase(decarboxylating, oxoacyl- and enoyl-reducing and (rxn30116_c), EC 1.3.1.10, 2.3.1.85
   NADP + Myristoyl-ACP ⇌ NADPH + 2 H+ + (2E)-Tetradecenoyl-[acp]  (cytosol)
   Genes: pdn:HMPREF9137_0362

3. Fatty-Acid Synthase (rxn31326_c), EC 2.3.1.85, 2.3.1.86, 4.2.1.59
   HMA ⇌ H2O + (2E)-Tetradecenoyl-[acp]  (cytosol)
   Genes: pdn:HMPREF9137_0004

4. Fatty-Acid Synthase (rxn31323_c), EC 2.3.1.85, 2.3.1.86, 4.2.1.58
   (R)-3-Hydroxyoctanoyl-[acyl-carrier protein] ⇌ H2O + (2E)-Octenoyl-[acp]  (cytosol)
   Genes: pdn:HMPREF9137_0004

5. Enoyl-[Acyl-Carrier-Protein] Reductase (Nadph) (N-C8:0) (rxn34718_c), EC 1.3.1.10, 1.3.1.39, 2.3.1.85
   (2E)-Octenoyl-[acp] + NADPH + H+ ⇌ Octanoyl-ACP + NADP  (cytosol)
   Genes: pdn:HMPREF9137_0362

6. Trans Oct-2-Enoyl-[Acp] Reductase (rxn25746_c), EC 1.3.1.9, 2.3.1.86
   NAD + Octanoyl-ACP ⇌ NADH + H+ + (2E)-Octenoyl-[acp]  (cytosol)
   Genes: pdn:HMPREF9137_0362

7. 3-oxo-decanoyl-[acyl-carrier protein] synthase (rxn38486_c), EC 2.3.1.179, 2.3.1.180, 2.3.1.41
   Octanoyl-ACP + Malonyl-acyl-carrierprotein- ⇌ CO2 + 3-oxodecanoyl-acp + ACP  (cytosol)
   Genes: pdn:HMPREF9137_0496

8. (3R)-3-Hydroxydecanoyl-[acyl-carrier-protein]:NADP+ oxidoreductase (rxn31255_c), EC 1.1.1.100, 2.3.1.85, 2.3.1.86
   NADP + (R)-3-Hydroxydecanoyl-[acyl-carrier protein] ⇌ 3-oxodecanoyl-acp + NADPH + H+  (cytosol)
   Genes: emg:BBD33_15380 or pdt:Prede_2095

9. FabD (rxn30156_c), EC 2.3.1.39, 2.3.1.85, 2.3.1.86
   Malonyl-CoA + H+ + ACP ⇌ Malonyl-acyl-carrierprotein- + CoA  (cytosol)
   Genes: peo:AS203_08760

10. 3-oxo-hexanoyl-[acyl-carrier protein] synthase (rxn38482_c), EC 2.3.1.179, 2.3.1.180, 2.3.1.41
   Butyryl-ACP + Malonyl-acyl-carrierprotein- ⇌ CO2 + 3-Oxohexanoyl-[acp] + ACP  (cytosol)
   Genes: pdn:HMPREF9137_0496

11. 3-Hydroxyhexanoyl-[Acyl-Carrier Protein] Reductase (rxn38484_c), EC 1.1.1.100, 2.3.1.85, 2.3.1.86
   NADP + D-3-Hydroxyhexanoyl-[acp] ⇌ 3-Oxohexanoyl-[acp] + NADPH  (cytosol)
   Genes: emg:BBD33_15380 or pdt:Prede_2095

12. 3-oxoacyl-[acyl-carrier-protein] synthase (rxn31276_c), EC 2.3.1.179, 2.3.1.180, 2.3.1.41
   Myristoyl-ACP + Malonyl-acyl-carrierprotein- ⇌ CO2 + 3-oxohexadecanoyl-acp + ACP  (cytosol)
   Genes: pdn:HMPREF9137_0496

13. (3R)-3-Hydroxypalmitoyl-[acyl-carrier-protein]:NADP+ oxidoreductase (rxn31257_c), EC 1.1.1.100, 2.3.1.85, 2.3.1.86
   NADP + 2 H+ + R-3-hydroxypalmitoyl-acyl-carrierprotein- ⇌ 3-oxohexadecanoyl-acp + NADPH  (cytosol)
   Genes: emg:BBD33_15380 or pdt:Prede_2095

14. Beta-Ketoacyl-Acp Synthetase (rxn38490_c), EC 2.3.1.179, 2.3.1.180, 2.3.1.41
   Dodecanoyl-ACP + Malonyl-acyl-carrierprotein- ⇌ CO2 + 3-oxotetradecanoyl-acp + ACP  (cytosol)
   Genes: pdn:HMPREF9137_0496

15. 3-Oxo-Meristoyl-[Acyl-Carrier Protein] Reductase (rxn38492_c), EC 1.1.1.100, 2.3.1.85, 2.3.1.86
   NADP + HMA ⇌ 3-oxotetradecanoyl-acp + NADPH  (cytosol)
   Genes: emg:BBD33_15380 or pdt:Prede_2095

16. 3-oxo-octanoyl-[acyl-carrier protein] synthase (rxn38485_c), EC 2.3.1.179, 2.3.1.180, 2.3.1.41
   H+ + Hexanoyl-ACP + Malonyl-acyl-carrierprotein- ⇌ CO2 + 3-oxooctanoyl-acp + ACP  (cytosol)
   Genes: pdn:HMPREF9137_0496

17. (3R)-3-Hydroxyoctanoyl-[acyl-carrier-protein]:NADP+ oxidoreductase (rxn31256_c), EC 1.1.1.100, 2.3.1.85, 2.3.1.86
   NADP + (R)-3-Hydroxyoctanoyl-[acyl-carrier protein] ⇌ 3-oxooctanoyl-acp + NADPH + H+  (cytosol)
   Genes: emg:BBD33_15380 or pdt:Prede_2095

18. Acetoacetyl-[Acyl-Carrier Protein] Synthase (rxn37965_c), EC 2.3.1.179, 2.3.1.180, 2.3.1.41
   Acetyl-ACP + Malonyl-acyl-carrierprotein- ⇌ CO2 + Acetoacetyl-ACP + ACP  (cytosol)
   Genes: pdn:HMPREF9137_0496

19. (3R)-3-Hydroxybutanoyl-[acyl-carrier protein]:NADP+ oxidoreductase (rxn31254_c), EC 1.1.1.100, 2.3.1.85, 2.3.1.86
   NADP + (R)-3-Hydroxybutanoyl-[acyl-carrier protein] ⇌ Acetoacetyl-ACP + NADPH  (cytosol)
   Genes: emg:BBD33_15380 or pdt:Prede_2095

20. 3-oxo-dodecanoyl-[acyl-carrier protein] synthase (rxn38487_c), EC 2.3.1.179, 2.3.1.180, 2.3.1.41
   Decanoyl-ACP + Malonyl-acyl-carrierprotein- ⇌ CO2 + 3-oxododecanoyl-acp + ACP  (cytosol)
   Genes: pdn:HMPREF9137_0496

21. 3-Oxo-Dodecanoyl-[Acyl-Carrier Protein] Reductase (rxn38489_c), EC 1.1.1.100, 2.3.1.85, 2.3.1.86
   NADP + D-3-Hydroxydodecanoyl-[acp] ⇌ 3-oxododecanoyl-acp + NADPH  (cytosol)
   Genes: emg:BBD33_15380 or pdt:Prede_2095

22. 3-Oxoacyl-[Acyl-Carrier-Protein] Synthase Homolog (rxn30096_c), EC 2.3.1.-, 2.3.1.179, 2.3.1.41
   H+ + hexadecanoyl-acp + Malonyl-acyl-carrierprotein- ⇌ 3-Oxostearoyl-[acp] + CO2 + ACP  (cytosol)
   Genes: pdn:HMPREF9137_0496

23. Fatty-Acyl-Acp Hydrolase (N-C8:0) (rxn34727_c), EC 3.1.2.-, 3.1.2.14
   H2O + Octanoyl-ACP ⇌ octanoate + H+ + ACP  (cytosol)
   Genes: poc:NCTC13071_00845

24. Fatty-Acyl-Acp Hydrolase (N-C10:0) (rxn34719_c), EC 3.1.2.-, 3.1.2.14
   H2O + Decanoyl-ACP ⇌ Decanoate + H+ + ACP  (cytosol)
   Genes: poc:NCTC13071_00845

25. 3.1.2.21-RXN (rxn37968_c), EC 3.1.2.14
   H2O + Dodecanoyl-ACP ⇌ ddca + H+ + ACP  (cytosol)
   Genes: poc:NCTC13071_00845

26. Fatty-Acid Synthase (rxn31322_c), EC 2.3.1.85, 2.3.1.86, 4.2.1.58
   D-3-Hydroxyhexanoyl-[acp] ⇌ H2O + (2E)-Hexenoyl-[acp]  (cytosol)
   Genes: pdn:HMPREF9137_0004

27. Enoyl-[Acyl-Carrier-Protein] Reductase (Nadph) (N-C6:0) (rxn34717_c), EC 1.3.1.10, 1.3.1.39, 2.3.1.85
   (2E)-Hexenoyl-[acp] + NADPH + H+ ⇌ Hexanoyl-ACP + NADP  (cytosol)
   Genes: pdn:HMPREF9137_0362

28. Trans Hex-2-Enoyl-[Acp]-Reductase (rxn25745_c), EC 1.3.1.9, 2.3.1.86
   NAD + Hexanoyl-ACP ⇌ NADH + H+ + (2E)-Hexenoyl-[acp]  (cytosol)
   Genes: pdn:HMPREF9137_0362

29. Fatty-Acid Synthase (rxn31324_c), EC 2.3.1.85, 2.3.1.86, 4.2.1.58
   (R)-3-Hydroxydecanoyl-[acyl-carrier protein] ⇌ H2O + H+ + (2E)-Decenoyl-[acp]  (cytosol)
   Genes: pdn:HMPREF9137_0004

30. 2enoyl-acp reductase (c10:0) (rxn31272_c), EC 1.3.1.9, 2.3.1.86
   Decanoyl-ACP + NAD ⇌ (2E)-Decenoyl-[acp] + NADH + 2 H+  (cytosol)
   Genes: pdn:HMPREF9137_0362

31. Enoyl-[Acyl-Carrier-Protein] Reductase (Nadph) (N-C10:0) (rxn34709_c), EC 1.3.1.10, 2.3.1.85
   NADPH + 2 H+ + (2E)-Decenoyl-[acp] ⇌ NADP + Decanoyl-ACP  (cytosol)
   Genes: pdn:HMPREF9137_0362

32. Crotonoyl-[Acyl-Carrier-Protein] Hydratase (rxn31321_c), EC 4.2.1.58
   (R)-3-Hydroxybutanoyl-[acyl-carrier protein] ⇌ H2O + But-2-enoyl-[acyl-carrier protein]  (cytosol)
   Genes: pdn:HMPREF9137_0004

33. 2enoyl-acp reductase (c4:0) (rxn31253_c), EC 1.3.1.9, 2.3.1.86
   Butyryl-ACP + NAD ⇌ But-2-enoyl-[acyl-carrier protein] + NADH + 2 H+  (cytosol)
   Genes: pdn:HMPREF9137_0362

34. Enoyl-[Acyl-Carrier-Protein] Reductase (Nadph) (N-C4:0) (rxn34716_c), EC 1.3.1.10
   NADPH + 2 H+ + But-2-enoyl-[acyl-carrier protein] ⇌ NADP + Butyryl-ACP  (cytosol)
   Genes: pdn:HMPREF9137_0362

35. Fatty-Acid Synthase (rxn31325_c), EC 2.3.1.85, 2.3.1.86, 4.2.1.58
   D-3-Hydroxydodecanoyl-[acp] ⇌ H2O + (2E)-Dodecenoyl-[acp]  (cytosol)
   Genes: pdn:HMPREF9137_0004

36. Trans Dodec-2-Enoyl-[Acp] Reductase (rxn25749_c), EC 1.3.1.9, 2.3.1.86
   Dodecanoyl-ACP + NAD ⇌ (2E)-Dodecenoyl-[acp] + NADH + 2 H+  (cytosol)
   Genes: pdn:HMPREF9137_0362

37. Enoyl-[Acyl-Carrier-Protein] Reductase (Nadph) (N-C12:0) (rxn34710_c), EC 1.3.1.10, 1.3.1.39, 2.3.1.85
   NADPH + 2 H+ + (2E)-Dodecenoyl-[acp] ⇌ NADP + Dodecanoyl-ACP  (cytosol)
   Genes: pdn:HMPREF9137_0362

38. Fatty-Acid Synthase (rxn31327_c), EC 2.3.1.85, 2.3.1.86, 4.2.1.61
   R-3-hydroxypalmitoyl-acyl-carrierprotein- + 2 H+ ⇌ H2O + (2E)-Hexadecenoyl-[acp]  (cytosol)
   Genes: pdn:HMPREF9137_0004

39. Hexadecanoyl-[Acyl-Carrier Protein:Malonyl-Coa (rxn31887_c), EC 1.3.1.10, 2.3.1.85
   (2E)-Hexadecenoyl-[acp] + NADPH + H+ ⇌ hexadecanoyl-acp + NADP  (cytosol)
   Genes: pdn:HMPREF9137_0362

40. 2enoyl-acp reductase (c16:0) (rxn31277_c), EC 1.3.1.9, 2.3.1.86
   NAD + hexadecanoyl-acp ⇌ NADH + H+ + (2E)-Hexadecenoyl-[acp]  (cytosol)
   Genes: pdn:HMPREF9137_0362

41. Acyl-Coenzyme A Ligase (rxn37337_c), EC 6.2.1.3
   Palmitate + ATP + CoA → Palmitoyl-CoA + PPi + AMP + H+  (cytosol)
   Genes: peo:AS203_04735 or pdt:Prede_0119